Bile acid metabolism in Streptococcus oralis ATCC 35037
Subsystem of AGORA2 Streptococcus oralis ATCC 35037, a genome-scale metabolic model of Streptococcus oralis ATCC 35037, version 2.01. It holds 3 reactions and 3 genes.

reaction | equation | compartment | EC | gene rule | PMID
7alpha,12alpha-dihydroxy-3-oxochol-4-enoate hydro-lyase | 7alpha,12alpha-Dihydroxy-3-oxochol-4-enoate <=> H2O + 12alpha-Hydroxy-3-oxochola-4,6-dienoate | cytosol | - | eno [WP_000022821.1] | -
Glycodeoxycholate hydrolysis by bile salt hydrolase (EC 3.5.1.24) | Glycodeoxycholic Acid + H2O => deoxycholic acid + Glycine + H+ | extracellular space | - | HMPREF8579_RS03715 or EL140_RS02630 [WP_000722519.1] | -
Taurodeoxycholate hydrolysis by bile salt hydrolase (EC 3.5.1.24) | H2O + Taurodeoxycholic acid => deoxycholic acid + Taurine | extracellular space | - | HMPREF8579_RS03715 or EL140_RS02630 [WP_000722519.1] | -